AGORA2 Streptococcus anginosus SK1138: Vitamin B6 metabolism
Organism: Streptococcus anginosus SK1138
7 reactions and 7 genes.

1. 4-Hydroxy-L-threonine synthase, EC 4.2.3.1
   H2O + O-Phospho-4-hydroxy-L-threonine => 4-Hydroxy-L-threonine + phosphate  (cytosol)
   Genes: WP_003041065.1 or HMPREF1126_RS04155
   MetaNetX MNXR239

2. Erythrose 4-phosphate dehydrogenase, EC 1.2.1.72
   D-Erythrose 4-phosphate + H2O + NAD+ <=> 4-Phospho-D-erythronate + 2 H+ + NADH  (cytosol)
   Genes: 1161422.3.1140.peg
   MetaNetX MNXR1822

3. Pyridoxamine Kinase, EC 2.7.1.35
   ATP + Pyridoxamine => ADP + H+ + Pyridoxamine 5-phosphate  (cytosol)
   Genes: WP_003042049.1 or HMPREF1126_RS07215
   Rhea 25107; KEGG R02493; MetaNetX MNXR103357

4. Pyridoxamine 5-Phosphate Oxidase, EC 1.4.3.5
   H2O + O2 + Pyridoxamine 5-phosphate => Hydrogen peroxide + Ammonium + Pyridoxal 5-phosphate  (cytosol)
   Genes: WP_003042823.1
   MetaNetX MNXR84084

5. Pyridoxal Kinase, EC 2.7.1.35
   ATP + Pyridoxal => ADP + H+ + Pyridoxal 5-phosphate  (cytosol)
   Genes: 1161422.3.207_12.peg
   Rhea 10227; KEGG R00174; MetaNetX MNXR103361

6. Pyridoxine Kinase, EC 2.7.1.35
   ATP + Pyridoxine => ADP + H+ + Pyridoxine 5-phosphate  (cytosol)
   Genes: HMPREF1126_RS07215 or WP_003042049.1
   Rhea 25111; KEGG R01909; MetaNetX MNXR103362

7. pyridoxine 5-phosphate oxidase (anaerboic, EC 1.4.3.5
   NAD+ + Pyridoxine 5-phosphate => H+ + NADH + Pyridoxal 5-phosphate  (cytosol)